Pathway: Protein export - Mycobacterium tuberculosis variant microti
KEGG pathway mmic03060
Organism: Mycobacterium tuberculosis variant microti (Prokaryotes > Bacteria > Actinomycetota > Mycobacterium)
Genes are placed on KEGG's reference pathway by orthology. The organism may not use every step.
Class: Genetic Information Processing > Folding, sorting and degradation

## Genes
- RN08_0813: preprotein translocase SecY [K03076]
- RN08_0713: preprotein translocase SecE [K03073]
- RN08_1609: protein-export membrane protein SecG [K03075]
- RN08_2867: protein translocase subunit SecD [K03072]
- RN08_2866: protein translocase subunit SecF [K03074]
- RN08_2869: membrane protein secretion factor YajC [K03210]
- RN08_4321: membrane protein insertase YidC [K03217]
- RN08_2026: protein translocase subunit SecA [K03070; EC 7.4.2.8]
- RN08_3576: protein translocase subunit SecA [K03070; EC 7.4.2.8]
- RN08_3212: signal recognition particle protein [K03106; EC 3.6.5.4]
- RN08_3218: signal recognition particle receptor FtsY [K03110]
- RN08_2421: hypothetical protein [K01551; EC 7.3.2.7, 7.3.-.-]
- RN08_2322: Sec-independent protein translocase membrane-bound protein TatA [K03116]
- RN08_1367: Sec-independent protein translocase protein TatB [K03117]
- RN08_2321: Sec-independent protein translocase transmembrane protein TatC [K03118]
- RN08_3198: signal peptidase [K03100; EC 3.4.21.89]
- RN08_1727: lipoprotein signal peptidase [K03101; EC 3.4.23.36]
